Model Exported from COBRA Toolbox (emilpaulitz/PCM): Biosynthesis of various nucleotide sugars
Organism: an organism or community that the file does not name
7 reactions and 17 genes.

1. dTDP-4-dehydro-6-deoxy-alpha-D-glucose 3,5-epimerase; (R06514), EC 5.1.3.13
   dTDP-4-oxo-6-deoxy-D-glucose -> dTDP-4-dehydro-beta-L-rhamnose  (chloroplast)
   Genes: Potri.001G112000 or Potri.003G120000 or Potri.018G008800
   Note: Evidence and GPR from Uniprot or BRENDA

2. dTDP-beta-L-rhamnose:NADP+ 4-oxidoreductase; (R02777), EC 1.1.1.133
   Nicotinamide adenine dinucleotide phosphate - reduced + H+, proton + dTDP-4-dehydro-beta-L-rhamnose -> Nicotinamide adenine dinucleotide phosphate + dTDP-L-rhamnose  (chloroplast)
   Genes: Potri.001G112000 or Potri.003G120000 or Potri.018G008800
   Note: Evidence and GPR from Uniprot or BRENDA

3. GDP-alpha-D-mannose 4,6-hydro-lyase (GDP-4-dehydro-alpha-D-rhamnose-forming); (R00888), EC 4.2.1.47
   GDP-mannose -> H2O, water + GDP-4-dehydro-6-deoxy-D-mannose  (chloroplast)
   Genes: Potri.005G116200 or Potri.007G013900
   Note: Evidence and GPR from Uniprot or BRENDA

4. UDP-glucose:NAD+ 6-oxidoreductase (R00286), EC 1.1.1.22
   H2O, water + 2 Nicotinamide adenine dinucleotide + UDP-Glucose -> 2 Nicotinamide adenine dinucleotide - reduced + UDP-glucuronate  (chloroplast)
   Genes: Potri.008G094300 or Potri.010G159800 or Potri.017G092000 or Potri.004G118600
   Note: Evidence and GPR from Uniprot or BRENDA

5. GDP-L-fucose:NADP+ 4-oxidoreductase (3,5-epimerizing) (R05692), EC 1.1.1.271
   Nicotinamide adenine dinucleotide phosphate - reduced + H+, proton + GDP-4-dehydro-6-deoxy-D-mannose -> Nicotinamide adenine dinucleotide phosphate + GDP-L-fucose  (chloroplast)
   Genes: lcl_NC_044370.1_prot_XP_030486414.1_867
   Note: Imported from aragem model, gpr from Uniprot

6. UDP-glucose 4,6-hydro-lyase (UDP-4-dehydro-6-deoxy-D-glucose-forming) (R00293), EC 4.2.1.76
   UDP-Glucose + 2 H+, proton -> H2O, water + UDP-4-dehydro-6-deoxy-D-glucose  (chloroplast)
   Genes: Potri.001G383500 or Potri.011G103700 or Potri.006G272700
   Note: Evidence and GPR from Uniprot or BRENDA

7. UTP:N-acetyl-alpha-D-glucosamine-1-phosphate uridylyltransferase (R00416), EC 2.7.7.23
   Uridine triphosphate + H+, proton + N-Acetyl-alpha-D-glucosamine 1-phosphate -> Diphosphate, Pyrophosphate + UDP-N-acetyl-alpha-D-glucosamine  (chloroplast)
   Genes: Potri.001G159700 or Potri.003G074700 or Potri.002G077400 or Potri.005G183200
   Note: Evidence and GPR from Uniprot or BRENDA